The Consensus Genome-Scale Metabolic Model of Yeast (hongzhonglu/digital_cell_course), a genome-scale metabolic model of Saccharomyces cerevisiae S288C: subsystems with one or two reactions

1. 8-amino-7-oxononanoate synthase
   H+ + L-alanine + pimeloyl-CoA -> 8-amino-7-oxononanoate + carbon dioxide + coenzyme A  (cytoplasm)
   Evidence: PMID 16269718
   Note: model.S(601,77) curated (PR #222)
Subsystem: Biotin metabolism

1. acetyl-CoA C-acetyltransferase, EC 2.3.1.9
   2 acetyl-CoA <-> acetoacetyl-CoA + coenzyme A  (mitochondrion)
   Genes: ERG10 [YPL028W]
Subsystem: Fatty acid degradation

1. GPI-anchor assembly, step 6, EC 2.-.-.-
   6-O-[alpha-D-mannosyl-(1->4)-alpha-D-glucosaminyl]-O-acyl-1-phosphatidyl-1D-myo-inositol + phosphatidylethanolamine backbone <-> 6-O-{2-O-[(2-aminoethyl)phosphoryl]-alpha-D-mannosyl-(1->4)-alpha-D-glucosaminyl}-O-acyl-1-phosphatidyl-1D-myo-inositol  (endoplasmic reticulum)
   Genes: MCD4 [YKL165C]
   Evidence: PMID 11102867
2. GPI-anchor assembly, step 9, EC 2.-.-.-
   6-O-{alpha-D-mannosyl-(1->2)-alpha-D-mannosyl-(1->6)-2-O-[(2-aminoethyl)phosphoryl]-alpha-D-mannosyl-(1->4)-alpha-D-glucosaminyl}-O-acyl-1-phosphatidyl-1D-myo-inositol + phosphatidylethanolamine backbone <-> 6-[6-(2-aminoethylphosphoryl)-alpha-mannosyl-(1->6)-2-(2-aminoethylphosphoryl)-alpha-mannosyl-(1->6)-alpha-2-(2-aminoethylphosphoryl)mannosyl-(1->4)-alpha-glucosaminyl]-O-acyl-1-phosphatidyl-1D-myo-inositol + diglyceride backbone  (endoplasmic reticulum)
   Genes: GPI11 [YDR302W] or GPI13 [YLL031C]
   Evidence: PMID 10793139
Subsystem: Glycosylphosphatidylinositol (gpi)-anchor biosynthesis

1. zymosterol transport
   zymosterol [extracellular] <-> zymosterol [cell envelope]
   Genes: PDR11 [YIL013C] or AUS1 [YOR011W]
   Evidence: PMID 12077145
Subsystem: Transport [e, ce]

1. methylglyoxal synthase
   dihydroxyacetone phosphate -> methylglyoxal + phosphate  (cytoplasm)
Subsystem: Propanoate metabolism

1. superoxide:superoxide oxidoreductase, EC 1.15.1.1
   2 H+ + 2 superoxide -> hydrogen peroxide + oxygen  (mitochondrion)
   Genes: SOD2 [YHR008C]
   Note: added after new annotation (PR #142) | rxnDirection curated (PR #227)
2. superoxide:superoxide oxidoreductase, EC 1.15.1.1
   2 H+ + 2 superoxide -> hydrogen peroxide + oxygen  (cytoplasm)
   Genes: SOD1 [YJR104C]
   Note: added after new annotation (PR #142) | rxnDirection curated (PR #227)
Subsystem: Superoxide metabolism

1. Acylamide aminohydrolase, EC 3.5.1.4
   H2O + Benzamide <-> ammonium + Benzoate  (cytoplasm)
   Genes: AMD2 [YDR242W]
   Note: added after new annotation (PR #142)
Subsystem: Other

1. octanoyl-[acp]:protein N6-octanoyltransferase, EC 2.3.1.181
   octanoyl-ACP + Apoprotein <-> ACP1 + Protein N6-(octanoyl)lysine  (mitochondrion)
   Genes: LIP2 [YLR239C]
   Note: added after new annotation (PR #142)
2. lipoyl-[acp]:protein N6-lipoyltransferase, EC 2.3.1.181
   Apoprotein + Lipoyl-[acp] <-> ACP1 + Protein N6-(lipoyl)lysine  (mitochondrion)
   Genes: LIP2 [YLR239C]
   Note: added after new annotation (PR #142)
Subsystem: Lipoic acid metabolism

1. alkaline phosphatase, EC 3.1.3.-
   H2O + cysteamine S-phosphate -> phosphate + cysteamine  (cytoplasm)
   Note: added after the Biolog update (PR #149); rhea:37251;cysteamine S-phosphate_P Source
2. Cysteamine:oxygen oxidoreductase, EC 1.13.11.19
   oxygen + cysteamine -> H+ + hypotaurine  (cytoplasm)
   Note: added after the Biolog update (PR #149); rhea:14409;cysteamine S-phosphate_P Source
Subsystem: Taurine and hypotaurine metabolism